# Cardiolipin Biosynthesis CL(i-12:0/15:0/21:0/21:0) (SMP0232421)

Organism: Homo sapiens
Category: Metabolite Pathway / Metabolic

## Reactions among these elements
1. Dihydroxyacetone phosphate + NADH => Glycerol 3-phosphate + NAD; enzyme: Glycerol-3-phosphate dehydrogenase [NAD(+)], cytoplasmic (GPD1)
2. Isododecanoyl-CoA + Glycerol 3-phosphate => Coenzyme A + LysoPA(i-12:0/0:0); enzyme: Glycerol-3-phosphate acyltransferase (GPAM)

## Proteins
Glycerol-3-phosphate dehydrogenase [NAD(+)], cytoplasmic (GPD1, P21695); 1-Acyl-sn-glycerol-3-phosphate acyltransferase epsilon (AGPAT5, Q9NUQ2); Phosphatidate cytidylyltransferase 2 (CDS2, O95674); CDP-diacylglycerol--glycerol-3-phosphate 3-phosphatidyltransferase, mitochondrial (PGS1, Q32NB8); Phosphatidylglycerophosphatase and protein-tyrosine phosphatase 1 (PTPMT1, Q8WUK0); Cardiolipin synthase (CRLS1, Q9UJA2); Glycerol-3-phosphate acyltransferase

## Genes in the diagram
GPAM

## Metabolites
Coenzyme A; Cytidine monophosphate; Cytidine triphosphate; Dihydroxyacetone phosphate; Glycerol 3-phosphate; Hydrogen Ion; Isododecanoyl-CoA; LysoPA(i-12:0/0:0); NAD; NADH; Pentadecanoyl-CoA; PG(16:0/16:0); Phosphate; Pyrophosphate; Water

## Description
Cardiolipin (CL) is an important component of the inner mitochondrial membrane where it constitutes about 20% of the total lipid composition. It is essential for the optimal function of numerous enzymes that are involved in mitochondrial energy metabolism (Wikipedia). Cardiolipin biosynthesis occurs mainly in the mitochondria, but there also exists an alternative synthesis route for CDP-diacylglycerol that takes place in the endoplasmic reticulum. This second route may supplement this pathway. All membrane-localized enzymes are coloured dark green in the image. First, dihydroxyacetone phosphate (or glycerone phosphate) from glycolysis is used by the cytosolic enzyme glycerol-3-phosphate dehydrogenase [NAD(+)] to synthesize sn-glycerol 3-phosphate. Second, the mitochondrial outer membrane enzyme glycerol-3-phosphate acyltransferase esterifies an acyl-group to the sn-1 position of sn-glycerol 3-phosphate to form 1-acyl-sn-glycerol 3-phosphate (lysophosphatidic acid or LPA). Third, the enzyme 1-acyl-sn-glycerol-3-phosphate acyltransferase converts LPA into phosphatidic acid (PA or 1,2-diacyl-sn-glycerol 3-phosphate) by esterifying an acyl-group to the sn-2 position of the glycerol backbone. PA is then transferred to the inner mitochondrial membrane to continue cardiolipin synthesis. Fourth, magnesium-dependent phosphatidate cytidylyltransferase catalyzes the conversion of PA into CDP-diacylglycerol. Fifth, CDP-diacylglycerol--glycerol-3-phosphate 3-phosphatidyltransferase synthesizes phosphatidylglycerophosphate (PGP). Sixth, phosphatidylglycerophosphatase and protein-tyrosine phosphatase dephosphorylates PGP to form phosphatidylglycerol (PG). Last, cardiolipin synthase catalyzes the synthesis of cardiolipin by transferring a phosphatidyl group from a second CDP-diacylglycerol to PG. It requires a divalent metal cation cofactor.

## References
PMID 16678169, PMID 21173190, PMID 22409430, PMID 18238778, PMID 16460752, PMID 24549054, PMID 7772607, PMID 14702039, PMID 17974005